Brachypodium_distachyon_SEED_model (dengxiao01/model_contorl): Citrate cycle (TCA cycle)
Organism: Brachypodium distachyon
16 reactions and 19 genes.
The model file names no subsystems; reactions are grouped by the subsystem or pathway that their identifiers have in BiGG, VMH, KEGG or MetaCyc, so a group may be only a fragment of its pathway.

1. (S)-malate:NAD+ oxidoreductase, EC 1.1.1.299, 1.1.1.37
   NAD + L-Malate <=> NADH + Oxaloacetate + H+  (cytosol_0)
   Genes: Bradi4g02920.1 or Bradi1g07170.1 or Bradi5g17700.1 or Bradi3g37140.1 or Bradi4g00910.3 or Bradi3g28820.1 or Bradi2g15740.1 or Bradi2g45200.2

2. acetyl CoA oxaloacetate C acetyltransferase pro S carboxymethyl forming ADP phosphorylating, EC 2.3.3.8
   ATP + CoA + Citrate <=> ADP + Phosphate + Acetyl-CoA + Oxaloacetate  (cytosol_0)
   Genes: (Bradi4g09770.1 or Bradi4g04390.1) or Bradi2g11480.1

3. (S)-malate:NAD+ oxidoreductase, EC 1.1.1.299, 1.1.1.37
   NAD + L-Malate <=> NADH + Oxaloacetate + H+  (stroma_0)
   Genes: Bradi4g02920.1 or Bradi1g07170.1 or Bradi5g17700.1 or Bradi3g37140.1 or Bradi4g00910.3 or Bradi3g28820.1 or Bradi2g15740.1 or Bradi2g45200.2

4. (S)-malate:NAD+ oxidoreductase, EC 1.1.1.299, 1.1.1.37
   NAD + L-Malate <=> NADH + Oxaloacetate + H+  (mitochondria_0)
   Genes: Bradi4g02920.1 or Bradi1g07170.1 or Bradi5g17700.1 or Bradi3g37140.1 or Bradi4g00910.3 or Bradi3g28820.1 or Bradi2g15740.1 or Bradi2g45200.2

5. citrate condensing enzyme m0, EC 2.3.3.1, 2.3.3.16, 2.3.3.3
   H2O + Acetyl-CoA + Oxaloacetate => CoA + H+ + Citrate  (mitochondria_0)
   Genes: Bradi3g08910.1 or Bradi3g06930.1

6. citrate hydro lyase cis aconitate forming m0, EC 4.2.1.3, 4.2.1.4
   Citrate <=> H2O + cis-Aconitate  (mitochondria_0)
   Genes: Bradi1g75960.1 or Bradi3g15050.1

7. isocitrate hydro lyase cis aconitate forming m0, EC 4.2.1.3
   D-threo-Isocitric acid <=> H2O + cis-Aconitate  (mitochondria_0)
   Genes: Bradi1g75960.1 or Bradi3g15050.1

8. (S)-malate:NAD+ oxidoreductase, EC 1.1.1.299, 1.1.1.37
   NAD + L-Malate <=> NADH + Oxaloacetate + H+  (peroxisome_0)
   Genes: Bradi4g02920.1 or Bradi1g07170.1 or Bradi5g17700.1 or Bradi3g37140.1 or Bradi4g00910.3 or Bradi3g28820.1 or Bradi2g15740.1 or Bradi2g45200.2

9. citrate condensing enzyme x0, EC 2.3.3.1, 2.3.3.16, 2.3.3.3
   H2O + Acetyl-CoA + Oxaloacetate => CoA + H+ + Citrate  (peroxisome_0)
   Genes: Bradi3g08910.1 or Bradi3g06930.1

10. Succinate:CoA ligase (ADP-forming), EC 6.2.1.5
   ATP + CoA + Succinate <=> ADP + Phosphate + Succinyl-CoA  (mitochondria_0)
   Genes: Bradi1g23600.1 or Bradi3g49070.1

11. S malate hydro lyase fumarate forming m0, EC 4.2.1.2
   L-Malate <=> H2O + Fumarate  (mitochondria_0)
   Genes: Bradi1g63020.1

12. citrate hydro lyase cis aconitate forming, EC 4.2.1.3, 4.2.1.4
   Citrate <=> H2O + cis-Aconitate  (cytosol_0)
   Genes: Bradi1g75960.1 or Bradi3g15050.1

13. isocitrate hydro lyase cis aconitate forming, EC 4.2.1.3
   D-threo-Isocitric acid <=> H2O + cis-Aconitate  (cytosol_0)
   Genes: Bradi1g75960.1 or Bradi3g15050.1

14. citrate hydro lyase cis aconitate forming d0, EC 4.2.1.3, 4.2.1.4
   Citrate <=> H2O + cis-Aconitate  (stroma_0)
   Genes: Bradi1g75960.1 or Bradi3g15050.1

15. isocitrate hydro lyase cis aconitate forming d0, EC 4.2.1.3
   D-threo-Isocitric acid <=> H2O + cis-Aconitate  (stroma_0)
   Genes: Bradi1g75960.1 or Bradi3g15050.1

16. Isocitrate NAD plus oxidoreductase decarboxylating m0, EC 1.1.1.286, 1.1.1.41
   NAD + D-threo-Isocitric acid => NADH + CO2 + 2-Oxoglutarate  (mitochondria_0)
   Genes: Bradi3g43300.1

Genes: Bradi4g02920.1, Bradi1g07170.1, Bradi5g17700.1, Bradi3g37140.1, Bradi4g00910.3, Bradi3g28820.1, Bradi2g15740.1, Bradi2g45200.2, Bradi4g09770.1, Bradi4g04390.1, Bradi2g11480.1, Bradi1g23600.1, Bradi3g49070.1, Bradi1g63020.1, Bradi1g75960.1, Bradi3g15050.1, Bradi3g43300.1, Bradi3g08910.1, Bradi3g06930.1